Purine metabolism in an organism or community that the file does not name
Subsystem of Model Exported from COBRA Toolbox (duartetorreserick/Genome-scale_metabolic_reconstruction), a genome-scale metabolic model of an organism or community that the file does not name. It holds 5 reactions and 65 genes.
The model file names no subsystems; reactions are grouped by the subsystem or pathway that their identifiers have in BiGG, VMH, KEGG or MetaCyc, so a group may be only a fragment of its pathway.

1. ATP phosphohydrolase (protein-secreting), EC 3.6.1.15, 3.6.1.3
   H2O + ATP => H+ + ADP + phosphate  (cytosol)
   Genes: G_PHVUL.010G116600 or G_PHVUL.003G146400 or G_PHVUL.003G172100 or G_PHVUL.003G194800 or G_PHVUL.003G210300 or G_PHVUL.003G256600 or G_PHVUL.009G167100 or G_PHVUL.009G159300 or G_PHVUL.009G048700 or G_PHVUL.009G048600 or G_PHVUL.009G139100 or G_PHVUL.005G042400 or G_PHVUL.005G131600 or G_PHVUL.005G069600 or G_PHVUL.011G084000 or G_PHVUL.011G054900 or G_PHVUL.011G136100 or G_PHVUL.011G043100 or G_PHVUL.011G174800 or G_PHVUL.008G044800 or G_PHVUL.008G290000 or G_PHVUL.008G016200 or G_PHVUL.008G044900 or G_PHVUL.004G024800 or G_PHVUL.004G025000 or G_PHVUL.004G024900 or G_PHVUL.004G024700 or G_PHVUL.004G102900 or G_PHVUL.004G103500 or G_PHVUL.007G106400 or G_PHVUL.007G076300 or G_PHVUL.001G075200 or G_PHVUL.006G145500 or G_PHVUL.006G220700 or G_PHVUL.006G127800 or G_PHVUL.006G115600 or G_PHVUL.006G000500 or G_PHVUL.002G161000 or G_PHVUL.002G294200 or G_PHVUL.002G116601 or G_PHVUL.002G165700 or G_PHVUL.002G166100 or G_PHVUL.002G166000 or G_PHVUL.002G165800 or G_PHVUL.001G099900 or G_PHVUL.001G100100 or G_PHVUL.002G084900 or G_PHVUL.002G120700

2. ATP pyrophosphohydrolase, EC 3.6.1.8
   H2O + ATP => H+ + AMP + diphosphate  (cytosol)
   Genes: G_PHVUL.010G082100 or G_PHVUL.003G126800 or G_PHVUL.003G135600 or G_PHVUL.L000462 or G_PHVUL.009G231500 or G_PHVUL.005G165000 or G_PHVUL.011G067900 or G_PHVUL.011G169700 or G_PHVUL.008G013800 or G_PHVUL.007G062500 or G_PHVUL.001G128600 or G_PHVUL.002G303900 or G_PHVUL.007G236950 or G_PHVUL.004G176900 or G_PHVUL.011G014800 or G_PHVUL.003G210800

3. ATP:carbamate phosphotransferase, EC 2.7.2.2
   ATP + ammonium + hydrogencarbonate <=> H+ + H2O + ADP + carbamoyl phosphate  (cytosol)

4. ATP pyrophosphohydrolase, EC 3.6.1.5
   H2O + ADP <=> H+ + phosphate + AMP  (cytosol)
   Genes: G_PHVUL.001G099900 or G_PHVUL.001G100100 or G_PHVUL.002G084900 or G_PHVUL.002G120700

5. Xanthosine-5'-phosphate:ammonia ligase (AMP-forming)
   ATP + ammonium + XMP <=> 2 H+ + AMP + diphosphate + GMP  (cytosol)
   Genes: G_PHVUL.002G290100

Genes: G_PHVUL.010G116600, G_PHVUL.003G146400, G_PHVUL.003G172100, G_PHVUL.003G194800, G_PHVUL.003G210300, G_PHVUL.003G256600, G_PHVUL.009G167100, G_PHVUL.009G159300, G_PHVUL.009G048700, G_PHVUL.009G048600, G_PHVUL.009G139100, G_PHVUL.005G042400, G_PHVUL.005G131600, G_PHVUL.005G069600, G_PHVUL.011G084000, G_PHVUL.011G054900, G_PHVUL.011G136100, G_PHVUL.011G043100, G_PHVUL.011G174800, G_PHVUL.008G044800, G_PHVUL.008G290000, G_PHVUL.008G016200, G_PHVUL.008G044900, G_PHVUL.004G024800, G_PHVUL.004G025000, G_PHVUL.004G024900, G_PHVUL.004G024700, G_PHVUL.004G102900, G_PHVUL.004G103500, G_PHVUL.007G106400, G_PHVUL.007G076300, G_PHVUL.001G075200, G_PHVUL.006G145500, G_PHVUL.006G220700, G_PHVUL.006G127800, G_PHVUL.006G115600, G_PHVUL.006G000500, G_PHVUL.002G161000, G_PHVUL.002G294200, G_PHVUL.002G116601, G_PHVUL.002G165700, G_PHVUL.002G166100, G_PHVUL.002G166000, G_PHVUL.002G165800, G_PHVUL.001G099900, G_PHVUL.001G100100, G_PHVUL.002G084900, G_PHVUL.002G120700, G_PHVUL.010G082100, G_PHVUL.003G126800, G_PHVUL.003G135600, G_PHVUL.L000462, G_PHVUL.009G231500, G_PHVUL.005G165000, G_PHVUL.011G067900, G_PHVUL.011G169700, G_PHVUL.008G013800, G_PHVUL.007G062500, G_PHVUL.001G128600, G_PHVUL.002G303900, G_PHVUL.007G236950, G_PHVUL.004G176900, G_PHVUL.011G014800, G_PHVUL.003G210800, G_PHVUL.002G290100